One subsystem of Path2Models BMID000000142711, a genome-scale metabolic model of Lactococcus lactis subsp. cremoris A76: 42 reactions and 12 genes.
The model assigns no subsystems; reactions are grouped by the KEGG pathway of their KEGG reaction, so a group may be only a fragment of its pathway. Arrows are two-way because the pipeline did not curate directions.

1. R07765, EC 1.3.1.93
   H(+) + NADH(2-) + (2E)-Octadecenoyl-[acp] <=> Octadecanoyl-[acyl-carrier protein] + NAD(+)  (intracellular)
   Genes: llh_10175

2. Hexadecanoyl-[acyl-carrier protein]:malonyl-CoA C-acyltransferase(decarboxylating, oxoacyl- and enoyl-reducing), EC 1.3.1.9, 2.3.1.86
   H(+) + NADH(2-) + trans-Hexadec-2-enoyl-[acp] <=> NAD(+) + palmitoyl-[acyl-carrier protein]  (intracellular)
   Genes: llh_10175

3. R07762, EC 2.3.1.179, 2.3.1.199, 2.3.1.41
   CO(2) + 3-Oxostearoyl-[acp] + holo-[acyl-carrier protein] <=> carboxyacetyl-[acyl-carrier protein] + palmitoyl-[acyl-carrier protein]  (intracellular)
   Genes: llh_8935

4. Hexadecanoyl-[acyl-carrier protein:malonyl-CoA C-acyltransferase(decarboxylating, oxoacyl- and enoyl-reducing and thioester-hydrolysing), EC 1.3.1.10, 2.3.1.85
   H(+) + trans-Hexadec-2-enoyl-[acp] + NADPH <=> NADP(+) + palmitoyl-[acyl-carrier protein]  (intracellular)
   Genes: llh_10175

5. R07763, EC 1.1.1.100
   H(+) + 3-Oxostearoyl-[acp] + NADPH <=> 3-Hydroxyoctadecanoyl-[acp] + NADP(+)  (intracellular)
   Genes: llh_8835 or llh_8940

6. R07764, EC 4.2.1.134
   H2O + (2E)-Octadecenoyl-[acp] <=> 3-Hydroxyoctadecanoyl-[acp]  (intracellular)
   Genes: llh_10180 or llh_8925

7. (3R)-3-Hydroxypalmitoyl-[acyl-carrier-protein]:NADP+ oxidoreductase, EC 1.1.1.100, 2.3.1.85, 2.3.1.86
   H(+) + 3-oxopalmitoyl-[acyl-carrier protein] + NADPH <=> (3R)-3-Hydroxypalmitoyl-[acyl-carrier protein] + NADP(+)  (intracellular)
   Genes: llh_8835 or llh_8940

8. (3R)-3-Hydroxypalmitoyl-[acyl-carrier-protein] hydro-lyase, EC 2.3.1.85, 2.3.1.86, 4.2.1.59, 4.2.1.61
   H2O + trans-Hexadec-2-enoyl-[acp] <=> (3R)-3-Hydroxypalmitoyl-[acyl-carrier protein]  (intracellular)
   Genes: llh_10180 or llh_8925

9. (3R)-3-Hydroxytetradecanoyl-[acyl-carrier-protein]:NADP+ oxidoreductase, EC 1.1.1.100, 2.3.1.85, 2.3.1.86
   H(+) + 3-Oxotetradecanoyl-[acp] + NADPH <=> (3R)-3-Hydroxytetradecanoyl-[acyl-carrier protein] + NADP(+)  (intracellular)
   Genes: llh_8835 or llh_8940

10. (3R)-3-Hydroxypalmitoyl-[acyl-carrier-protein] hydro-lyase, EC 2.3.1.85, 2.3.1.86, 4.2.1.59, 4.2.1.61
   H2O + trans-Tetradec-2-enoyl-[acp] <=> (3R)-3-Hydroxytetradecanoyl-[acyl-carrier protein]  (intracellular)
   Genes: llh_10180 or llh_8925

11. (3R)-3-Hydroxydodecanoyl-[acyl-carrier-protein]:NADP+ oxidoreductase, EC 1.1.1.100, 2.3.1.85, 2.3.1.86
   H(+) + 3-Oxododecanoyl-[acp] + NADPH <=> (R)-3-Hydroxydodecanoyl-[acp] + NADP(+)  (intracellular)
   Genes: llh_8835 or llh_8940

12. (3R)-3-Hydroxybutanoyl-[acyl-carrier-protein] hydro-lyase, EC 2.3.1.85, 2.3.1.86, 4.2.1.58, 4.2.1.59, 4.2.1.60, 4.2.1.61
   H2O + trans-Dodec-2-enoyl-[acp] <=> (R)-3-Hydroxydodecanoyl-[acp]  (intracellular)
   Genes: llh_10180 or llh_8925

13. (3R)-3-Hydroxydecanoyl-[acyl-carrier-protein]:NADP+ oxidoreductase, EC 1.1.1.100, 2.3.1.85, 2.3.1.86
   H(+) + 3-Oxodecanoyl-[acp] + NADPH <=> (3R)-3-Hydroxydecanoyl-[acyl-carrier protein] + NADP(+)  (intracellular)
   Genes: llh_8835 or llh_8940

14. (3R)-3-Hydroxybutanoyl-[acyl-carrier-protein] hydro-lyase, EC 2.3.1.85, 2.3.1.86, 4.2.1.58, 4.2.1.59, 4.2.1.60, 4.2.1.61
   H2O + trans-Dec-2-enoyl-[acp] <=> (3R)-3-Hydroxydecanoyl-[acyl-carrier protein]  (intracellular)
   Genes: llh_10180 or llh_8925

15. (3R)-3-Hydroxyoctanoyl-[acyl-carrier-protein]:NADP+ oxidoreductase, EC 1.1.1.100, 2.3.1.85, 2.3.1.86
   H(+) + 3-Oxooctanoyl-[acp] + NADPH <=> (3R)-3-Hydroxyoctanoyl-[acyl-carrier protein] + NADP(+)  (intracellular)
   Genes: llh_8835 or llh_8940

16. (3R)-3-Hydroxybutanoyl-[acyl-carrier-protein] hydro-lyase, EC 2.3.1.85, 2.3.1.86, 4.2.1.58, 4.2.1.59, 4.2.1.61
   H2O + trans-Oct-2-enoyl-[acp] <=> (3R)-3-Hydroxyoctanoyl-[acyl-carrier protein]  (intracellular)
   Genes: llh_10180 or llh_8925

17. (3R)-3-Hydroxyhexanoyl-[acyl-carrier-protein]:NADP+ oxidoreductase, EC 1.1.1.100, 2.3.1.85, 2.3.1.86
   H(+) + 3-Oxohexanoyl-[acp] + NADPH <=> (R)-3-Hydroxyhexanoyl-[acp] + NADP(+)  (intracellular)
   Genes: llh_8835 or llh_8940

18. (3R)-3-Hydroxybutanoyl-[acyl-carrier-protein] hydro-lyase, EC 2.3.1.85, 2.3.1.86, 4.2.1.58, 4.2.1.59
   H2O + trans-Hex-2-enoyl-[acp] <=> (R)-3-Hydroxyhexanoyl-[acp]  (intracellular)
   Genes: llh_10180 or llh_8925

19. (3R)-3-Hydroxybutanoyl-[acyl-carrier protein]:NADP+ oxidoreductase, EC 1.1.1.100, 2.3.1.85, 2.3.1.86
   H(+) + acetoacetyl-[acyl-carrier protein] + NADPH <=> NADP(+) + (3R)-3-Hydroxybutanoyl-[acyl-carrier protein]  (intracellular)
   Genes: llh_8835 or llh_8940

20. (3R)-3-Hydroxybutanoyl-[acyl-carrier-protein] hydro-lyase, EC 4.2.1.58, 4.2.1.59
   H2O + But-2-enoyl-[acyl-carrier protein] <=> (3R)-3-Hydroxybutanoyl-[acyl-carrier protein]  (intracellular)
   Genes: llh_10180 or llh_8925

21. Tetradecanoyl-[acyl-carrier protein]:malonyl-CoA C-acyltransferase(decarboxylating, oxoacyl- and enoyl-reducing and thioester-hydrolysing), EC 1.3.1.10, 2.3.1.85
   H(+) + trans-Tetradec-2-enoyl-[acp] + NADPH <=> NADP(+) + myristoyl-[acyl-carrier protein]  (intracellular)
   Genes: llh_10175

22. Tetradecanoyl-[acyl-carrier protein]:malonyl-[acyl-carrier-protein] C-acyltransferase (decarboxylating), EC 2.3.1.179, 2.3.1.180, 2.3.1.41, 2.3.1.85, 2.3.1.86
   CO(2) + 3-oxopalmitoyl-[acyl-carrier protein] + holo-[acyl-carrier protein] <=> carboxyacetyl-[acyl-carrier protein] + myristoyl-[acyl-carrier protein]  (intracellular)
   Genes: llh_8935

23. Acyl-[acyl-carrier-protein]:malonyl-[acyl-carrier-protein] C-acyltransferase (decarboxylating), EC 2.3.1.179, 2.3.1.180, 2.3.1.41, 2.3.1.85, 2.3.1.86
   acetyl-[acyl-carrier protein] + carboxyacetyl-[acyl-carrier protein] <=> acetoacetyl-[acyl-carrier protein] + CO(2) + holo-[acyl-carrier protein]  (intracellular)
   Genes: llh_8955 or llh_8935

24. acetyl-CoA:[acyl-carrier-protein] S-acetyltransferase, EC 2.3.1.179, 2.3.1.180, 2.3.1.38, 2.3.1.41, 2.3.1.85, 2.3.1.86
   CoA + acetyl-[acyl-carrier protein] <=> acetyl-CoA(4-) + holo-[acyl-carrier protein]  (intracellular)
   Genes: llh_8955

25. dodecanoyl-[acyl-carrier-protein]:malonyl-[acyl-carrier-protein] C-acyltransferase (decarboxylating), EC 2.3.1.179, 2.3.1.180, 2.3.1.41, 2.3.1.85, 2.3.1.86
   CO(2) + 3-Oxotetradecanoyl-[acp] + holo-[acyl-carrier protein] <=> carboxyacetyl-[acyl-carrier protein] + a dodecanoyl-[acp]  (intracellular)
   Genes: llh_8935

26. Dodecanoyl-[acyl-carrier protein]:malonyl-CoA C-acyltransferase(decarboxylating, oxoacyl- and enoyl-reducing), EC 1.3.1.9, 2.3.1.86
   H(+) + NADH(2-) + trans-Dodec-2-enoyl-[acp] <=> a dodecanoyl-[acp] + NAD(+)  (intracellular)
   Genes: llh_10175

27. Dodecanoyl-[acyl-carrier protein]: malonyl-CoA C-acyltransferase(decarboxylating, oxoacyl- and enoyl-reducing and thioester-hydrolysing), EC 1.3.1.10, 2.3.1.85
   H(+) + trans-Dodec-2-enoyl-[acp] + NADPH <=> NADP(+) + a dodecanoyl-[acp]  (intracellular)
   Genes: llh_10175

28. Decanoyl-[acyl-carrier protein]:malonyl-CoA C-acyltransferase(decarboxylating, oxoacyl- and enoyl-reducing and thioester-hydrolysing), EC 1.3.1.10, 2.3.1.85
   H(+) + trans-Dec-2-enoyl-[acp] + NADPH <=> decanoyl-[acyl-carrier protein] + NADP(+)  (intracellular)
   Genes: llh_10175

29. Decanoyl-[acyl-carrier protein]:malonyl-[acyl-carrier-protein] C-acyltransferase (decarboxylating), EC 2.3.1.179, 2.3.1.180, 2.3.1.41, 2.3.1.85, 2.3.1.86
   CO(2) + 3-Oxododecanoyl-[acp] + holo-[acyl-carrier protein] <=> decanoyl-[acyl-carrier protein] + carboxyacetyl-[acyl-carrier protein]  (intracellular)
   Genes: llh_8935

30. Decanoyl-[acyl-carrier protein]:malonyl-CoA C-acyltransferase(decarboxylating, oxoacyl- and enoyl-reducing), EC 1.3.1.9, 2.3.1.86
   H(+) + NADH(2-) + trans-Dec-2-enoyl-[acp] <=> decanoyl-[acyl-carrier protein] + NAD(+)  (intracellular)
   Genes: llh_10175

31. Tetradecanoyl-[acyl-carrier protein]:malonyl-CoA C-acyltransferase(decarboxylating, oxoacyl- and enoyl-reducing), EC 1.3.1.9, 2.3.1.86
   H(+) + NADH(2-) + trans-Tetradec-2-enoyl-[acp] <=> myristoyl-[acyl-carrier protein] + NAD(+)  (intracellular)
   Genes: llh_10175

32. Octanoyl-[acyl-carrier protein]:malonyl-CoA C-acyltransferase(decarboxylating, oxoacyl- and enoyl-reducing), EC 1.3.1.9, 2.3.1.86
   H(+) + NADH(2-) + trans-Oct-2-enoyl-[acp] <=> NAD(+) + octanoyl-[acyl-carrier protein]  (intracellular)
   Genes: llh_10175

33. Hexanoyl-[acyl-carrier protein]:malonyl-CoA C-acyltransferase(decarboxylating, oxoacyl- and enoyl-reducing), EC 1.3.1.9, 2.3.1.86
   H(+) + NADH(2-) + trans-Hex-2-enoyl-[acp] <=> Hexanoyl-[acp] + NAD(+)  (intracellular)
   Genes: llh_10175

34. hexanoyl-[acyl-carrier protein]:malonyl-[acyl-carrier-protein] C-acyltransferase (decarboxylating), EC 2.3.1.179, 2.3.1.180, 2.3.1.41, 2.3.1.85, 2.3.1.86
   CO(2) + 3-Oxooctanoyl-[acp] + holo-[acyl-carrier protein] <=> carboxyacetyl-[acyl-carrier protein] + Hexanoyl-[acp]  (intracellular)
   Genes: llh_8935

35. Hexanoyl-[acyl-carrier protein]:oxoacyl- and enoyl-reducing and thioester-hydrolysing), EC 1.3.1.10, 2.3.1.85
   H(+) + trans-Hex-2-enoyl-[acp] + NADPH <=> Hexanoyl-[acp] + NADP(+)  (intracellular)
   Genes: llh_10175

36. Octanoyl-[acyl-carrier protein]:malonyl-CoA C-acyltransferase(decarboxylating, oxoacyl- and enoyl-reducing and thioester-hydrolysing), EC 1.3.1.10, 2.3.1.85
   H(+) + trans-Oct-2-enoyl-[acp] + NADPH <=> NADP(+) + octanoyl-[acyl-carrier protein]  (intracellular)
   Genes: llh_10175

37. Butyryl-[acyl-carrier protein]:malonyl-CoA C-acyltransferase(decarboxylating, oxoacyl- and enoyl-reducing and thioester-hydrolysing), EC 1.3.1.10
   H(+) + But-2-enoyl-[acyl-carrier protein] + NADPH <=> Butyryl-[acp] + NADP(+)  (intracellular)
   Genes: llh_10175

38. butyryl-[acyl-carrier protein]:malonyl-[acyl-carrier-protein] C-acyltransferase (decarboxylating), EC 2.3.1.179, 2.3.1.180, 2.3.1.41, 2.3.1.85, 2.3.1.86
   CO(2) + 3-Oxohexanoyl-[acp] + holo-[acyl-carrier protein] <=> carboxyacetyl-[acyl-carrier protein] + Butyryl-[acp]  (intracellular)
   Genes: llh_8935

39. Butyryl-[acyl-carrier protein]:malonyl-CoA C-acyltransferase(decarboxylating, oxoacyl- and enoyl-reducing), EC 1.3.1.9, 2.3.1.86
   H(+) + NADH(2-) + But-2-enoyl-[acyl-carrier protein] <=> Butyryl-[acp] + NAD(+)  (intracellular)
   Genes: llh_10175

40. Octanoyl-[acyl-carrier protein]:malonyl-[acyl-carrier-protein] C-acyltransferase (decarboxylating), EC 2.3.1.179, 2.3.1.180, 2.3.1.41, 2.3.1.85, 2.3.1.86
   CO(2) + 3-Oxodecanoyl-[acp] + holo-[acyl-carrier protein] <=> carboxyacetyl-[acyl-carrier protein] + octanoyl-[acyl-carrier protein]  (intracellular)
   Genes: llh_8935

41. Malonyl-CoA:[acyl-carrier-protein] S-malonyltransferase, EC 2.3.1.0, 2.3.1.39, 2.3.1.85, 2.3.1.86
   CoA + carboxyacetyl-[acyl-carrier protein] <=> malonyl-CoA(5-) + holo-[acyl-carrier protein]  (intracellular)
   Genes: llh_8945

42. Acetyl-CoA:carbon-dioxide ligase (ADP-forming), EC 6.4.1.2
   H(+) + malonyl-CoA(5-) + ADP + phosphate <=> acetyl-CoA(4-) + ATP + bicarbonate  (intracellular)
   Genes: llh_8910 or llh_8915 or llh_8920 or llh_8930

Subsystem: Fatty acid biosynthesis